BO (cumbof/muODE): UMP biosynthesis III
Organism: an organism or community that the file does not name
8 reactions and 7 genes.

1. hydrogen-carbonate:L-glutamine amido-ligase (ADP-forming, carbamate-phosphorylating), EC 6.3.5.5
   H2O + 2 ATP + L-Glutamine + H2CO3 → 2 H+ + 2 ADP + Phosphate + L-Glutamate + Carbamoylphosphate  (cytosol)
   Genes: (CP012938_1_1171 or CP012938_1_3909) and CP012938_1_1172

2. Carbamoyl-phosphate:L-aspartate carbamoyltransferase, EC 2.1.3.2
   Carbamoylphosphate + L-Aspartate ⇌ H+ + Phosphate + N-Carbamoyl-L-aspartate  (cytosol)
   Genes: CP012938_1_889

3. (S)-Dihydroorotate amidohydrolase, EC 3.5.2.3
   H2O + S-Dihydroorotate ⇌ H+ + N-Carbamoyl-L-aspartate  (cytosol)

4. (S)-dihydroorotate:NAD+ oxidoreductase, EC 1.3.1.14
   NAD + S-Dihydroorotate → H+ + NADH + Orotate  (cytosol)
   Genes: CP012938_1_744

5. Orotidine-5'-phosphate:diphosphate phospho-alpha-D-ribosyl-transferase, EC 2.4.2.10
   PRPP + Orotate → H+ + PPi + Orotidylic acid  (cytosol)
   Genes: CP012938_1_3774

6. orotidine-5'-phosphate carboxy-lyase (UMP-forming), EC 4.1.1.23
   H+ + Orotidylic acid → CO2 + UMP  (cytosol)
   Genes: CP012938_1_4416

7. rxn07456, EC 6.3.5.5
   2 ATP + H2CO3 + NH3 → 2 H+ + 2 ADP + Phosphate + Carbamoylphosphate  (cytosol)
   Genes: (CP012938_1_1171 or CP012938_1_3909) and CP012938_1_1172

8. 5-fluorouridine monophosphate:diphosphate phospho-alpha-D-ribosyl-transferase, EC 2.4.2.10
   PRPP + 5-FU → PPi + 5-Fluorouridine monophosphate  (cytosol)
   Genes: CP012938_1_3774

Genes: CP012938_1_1171, CP012938_1_3909, CP012938_1_1172, CP012938_1_4416, CP012938_1_889, CP012938_1_744, CP012938_1_3774